One subsystem of SRR9219827.asm1 (Gibbons-Lab/2021_microbiome_course_data), a genome-scale metabolic model of an organism or community that the file does not name: 7 reactions and 6 genes.
The model file names no subsystems; reactions are grouped by the subsystem or pathway that their identifiers have in BiGG, VMH, KEGG or MetaCyc, so a group may be only a fragment of its pathway.

- Starch => Dextrin in the extracellular space. Alpha amylase (EC 3.2.1.1), encoded by k141_19_38. MetaNetX MNXR95154.
- L-Arabinose + H+ + Nicotinamide adenine dinucleotide phosphate - reduced <=> L Arabinitol + Nicotinamide adenine dinucleotide phosphate in the cytosol. Arabinose reductase (EC 1.1.1.2, 1.1.1.21), encoded by k141_27_5. MetaNetX MNXR95911.
- ATP + D Gluconate <=> 6-Phospho-D-gluconate + ADP + H+ in the cytosol. Gluconokinase (EC 2.7.1.12), no gene assigned. Rhea 19433, 19434; KEGG R01737; MetaNetX MNXR100390.
- Alpha L Arabinan + 3 H2O => 3 L-Arabinose in the extracellular space. Alpha N arabinofuranosidase, encoded by k141_13_23 or k141_29_4. MetaNetX MNXR100955.
- 2-Methylcitrate <=> Methylisocitrate in the cytosol. Methyl cis aconitase, no gene assigned. MetaNetX MNXR95385.
- Dextrin + 2 H2O => 2 D-Glucose in the cytosol. Maltodextrin glucosidase  dextrin, encoded by k141_31_5. MetaNetX MNXR101624.
- H+ + L-tartrate => CO2 + (R)-Glycerate in the cytosol. Tartrate decarboxylase (EC 4.1.1.73), encoded by k141_19_48. Rhea 13317, 13318; KEGG R01751; MetaNetX MNXR104719.

Genes: k141_19_38, k141_27_5, k141_13_23, k141_29_4, k141_31_5, k141_19_48

Subsystem: Carbohydrates and related molecules